O-Antigen nucleotide sugar biosynthesis - Pseudomonas chlororaphis PCL1606
KEGG pathway pcz00541
Organism: Pseudomonas chlororaphis PCL1606 (Prokaryotes > Bacteria > other Gammaproteobacteria > Pseudomonas)
Projected from a reference pathway through KEGG orthologs, so not all of it need apply to this organism.
Class: Metabolism > Glycan biosynthesis and metabolism

The O-antigen is a repetitive glycan polymer with a repeat unit of two to six sugar residues, and comprises the outermost and immunogenic domain of the lipopolysaccharide (map00540). Most of the sugar residues are derived from nucleotide sugars and the genes for their biosynthesis seem to be well conserved among Gram-negative bacterial species. They include UDP-sugars synthesized from Glc-1P via UDP-Glc or from GlcNAc-1P via UDP-GlcNAc, GDP-sugars synthesized from Fru-6P via GDP-Man, and dTDP-sugars and CDP-sugars synthesized from Glc-1P via dTDP-Glc and CDP-Glc, respectively. CMP-sugars are also synthesized from UDP-GlcNAc. The O-antigen nucleotide sugar biosynthesis genes often form gene clusters with glycosyltransferase genes and other processing genes such as for translocation and polymerization.

[dTDP-L-Rha biosynthesis, Glc-1P => dTDP-L-Rha (module M00793, complete in this genome)]
1. D-Glucose 1-phosphate => dTDP-glucose. dTTP + D-Glucose 1-phosphate <=> Diphosphate + dTDP-glucose (R02328, EC 2.7.7.24). Catalysed by glucose-1-phosphate thymidylyltransferase: PCL1606_57680.
2. dTDP-glucose => dTDP-4-oxo-6-deoxy-D-glucose. dTDP-glucose <=> dTDP-4-oxo-6-deoxy-D-glucose + H2O (R06513, EC 4.2.1.46). Catalysed by dTDP-glucose 4,6-dehydratase: PCL1606_57670.
3. dTDP-4-oxo-6-deoxy-D-glucose <=> dTDP-4-dehydro-beta-L-rhamnose (R06514, EC 5.1.3.13). Catalysed by dTDP-4-dehydrorhamnose 3,5-epimerase: PCL1606_57690, PCL1606_44850.
4. dTDP-4-dehydro-beta-L-rhamnose => dTDP-L-rhamnose. dTDP-L-rhamnose + NADP+ <=> dTDP-4-dehydro-beta-L-rhamnose + NADPH + H+ (R02777, EC 1.1.1.133). Catalysed by dTDP-4-dehydrorhamnose reductase: PCL1606_07270, PCL1606_57700.

[GDP-D-Rha biosynthesis, GDP-Man => GDP-D-Rha (module M01018, complete in this genome)]
1. GDP-mannose => GDP-4-dehydro-6-deoxy-D-mannose. GDP-mannose <=> GDP-4-dehydro-6-deoxy-D-mannose + H2O (R00888, EC 4.2.1.47). Catalysed by GDPmannose 4,6-dehydratase: PCL1606_00110.
2. GDP-4-dehydro-6-deoxy-D-mannose => GDP-6-deoxy-D-mannose. GDP-6-deoxy-D-mannose + NAD+ <=> GDP-4-dehydro-6-deoxy-D-mannose + NADH + H+ (R03397, EC 1.1.1.281). Catalysed by GDP-4-dehydro-6-deoxy-D-mannose reductase: PCL1606_00120. Alternatively: GDP-6-deoxy-D-mannose + NADP+ <=> GDP-4-dehydro-6-deoxy-D-mannose + NADPH + H+ (R03399, EC 1.1.1.281). Catalysed by GDP-4-dehydro-6-deoxy-D-mannose reductase: PCL1606_00120.

[CDP-Abe biosynthesis, Glc-1P => CDP-Abe (module M01030, partly present)]
1. D-Glucose 1-phosphate <=> CDP-glucose. CTP + D-Glucose 1-phosphate <=> Diphosphate + CDP-glucose (R00956, EC 2.7.7.33). Catalysed by glucose-1-phosphate cytidylyltransferase: PCL1606_44870.
2. CDP-glucose => CDP-4-dehydro-6-deoxy-D-glucose. CDP-glucose <=> CDP-4-dehydro-6-deoxy-D-glucose + H2O (R02426, EC 4.2.1.45). Catalysed by CDP-glucose 4,6-dehydratase: PCL1606_44860.
3. CDP-4-dehydro-6-deoxy-D-glucose => CDP-4-dehydro-3,6-dideoxy-D-glucose. CDP-4-dehydro-3,6-dideoxy-D-glucose + NAD+ + H2O <=> CDP-4-dehydro-6-deoxy-D-glucose + NADH + H+ (R03391, EC 1.17.1.1). Catalysed by CDP-4-dehydro-6-deoxyglucose reductase, E3: PCL1606_02450. Alternatively: CDP-4-dehydro-3,6-dideoxy-D-glucose + NADP+ + H2O <=> CDP-4-dehydro-6-deoxy-D-glucose + NADPH + H+ (R03392, EC 1.17.1.1). Catalysed by CDP-4-dehydro-6-deoxyglucose reductase, E3: PCL1606_02450.
4. CDP-4-dehydro-3,6-dideoxy-D-glucose => CDP-abequose. Reaction R08711. No gene is listed for this step.

[Further reactions]
  UDP-N-acetyl-alpha-D-glucosamine => UDP-2-acetamido-2,6-dideoxy-beta-L-arabino-hexos-4-ulose. UDP-N-acetyl-alpha-D-glucosamine <=> UDP-2-acetamido-2,6-dideoxy-beta-L-arabino-hexos-4-ulose + H2O (R09697, EC 4.2.1.115). Catalysed by UDP-N-acetylglucosamine 4,6-dehydratase: PCL1606_44800.
  UDP-N-acetyl-alpha-D-glucosamine => UDP-2-acetamido-4-dehydro-2,6-dideoxyglucose. UDP-N-acetyl-alpha-D-glucosamine <=> UDP-2-acetamido-4-dehydro-2,6-dideoxyglucose + H2O (R10266, EC 4.2.1.135). Catalysed by UDP-N-acetylglucosamine 4,6-dehydratase: PCL1606_18690.
  UDP-glucose => UDP-glucuronate. UDP-glucose + H2O + 2 NAD+ <=> UDP-glucuronate + 2 NADH + 2 H+ (R00286, EC 1.1.1.22). Catalysed by UDPglucose 6-dehydrogenase: PCL1606_30770.
  Pseudaminic acid => CMP-pseudaminic acid. Pseudaminic acid + CTP <=> CMP-pseudaminic acid + Diphosphate (R09843, EC 2.7.7.81). Catalysed by pseudaminic acid cytidylyltransferase: PCL1606_44780.
  D-Mannose 1-phosphate <=> GDP-mannose. GTP + D-Mannose 1-phosphate <=> Diphosphate + GDP-mannose (R00885, EC 2.7.7.13). Catalysed by mannose-1-phosphate guanylyltransferase / mannose-6-phosphate isomerase: PCL1606_50820, PCL1606_09730, PCL1606_00100.
  D-Glucose 1-phosphate <=> UDP-glucose. UTP + D-Glucose 1-phosphate <=> Diphosphate + UDP-glucose (R00289, EC 2.7.7.9). Catalysed by UTP--glucose-1-phosphate uridylyltransferase: PCL1606_26730.
  N-Acetyl-alpha-D-glucosamine 1-phosphate => UDP-N-acetyl-alpha-D-glucosamine. UTP + N-Acetyl-alpha-D-glucosamine 1-phosphate <=> Diphosphate + UDP-N-acetyl-alpha-D-glucosamine (R00416, EC 2.7.7.23). Catalysed by bifunctional UDP-N-acetylglucosamine pyrophosphorylase / glucosamine-1-phosphate N-acetyltransferase: PCL1606_60930.

[Other genes on the map]
  PCL1606_07280: NAD-dependent dehydratase [K01784; EC 5.1.3.2]
  PCL1606_31100: NAD dependent epimerase/dehydratase family protein [K08679; EC 5.1.3.6]

[Compounds on the reference map, across all species]
UDP-glucose; UDP-N-acetyl-alpha-D-glucosamine; UDP-alpha-D-galactose; D-Fructose 6-phosphate; GDP-mannose; D-Glucose 1-phosphate; CMP-N-acetylneuraminate; UDP-glucuronate; UDP-N-acetyl-D-galactosamine; N-Acetylneuraminate; D-Mannose 6-phosphate; GDP-L-fucose; CDP-glucose; UDP-D-galacturonate; D-Mannose 1-phosphate; N-Acetyl-D-mannosamine; dTDP-4-dehydro-beta-L-rhamnose; dTDP-glucose; UDP-N-acetyl-D-mannosamine; CDP-4-dehydro-6-deoxy-D-glucose; GDP-4-dehydro-6-deoxy-D-mannose; CDP-abequose; UDP-L-iduronate; GDP-6-deoxy-D-talose; GDP-6-deoxy-D-mannose; dTDP-6-deoxy-beta-L-talose; dTDP-L-rhamnose; CDP-3,6-dideoxy-D-glucose; CDP-3,6-dideoxy-D-mannose; UDP-alpha-D-galactofuranose; dTDP-4-amino-4,6-dideoxy-D-glucose; CDP-4-dehydro-3,6-dideoxy-D-glucose; dTDP-4-amino-4,6-dideoxy-D-galactose; N-Acetyl-alpha-D-glucosamine 1-phosphate; UDP-N-acetyl-2-amino-2-deoxy-D-glucuronate; UDP-2-acetamido-4-dehydro-2,6-dideoxyglucose; UDP-2-acetamido-4-amino-2,4,6-trideoxy-alpha-D-glucose; dTDP-4-acetamido-4,6-dideoxy-D-glucose; UDP-N-acetyl-D-mannosaminouronate; dTDP-D-fucose; dTDP-4-oxo-6-deoxy-D-glucose; dTDP-3-oxo-6-deoxy-D-glucose; dTDP-3-amino-3,6-dideoxy-D-glucose; UDP-N-acetyl-D-galactosaminuronic acid; CDP-4-dehydro-3,6-dideoxy-D-glucose epimer; CDP-ascarylose; UDP-2,3-diacetamido-2,3-dideoxy-alpha-D-glucuronate; UDP-2,3-diacetamido-2,3-dideoxy-alpha-D-mannuronate; UDP-2-acetamido-2,6-dideoxy-beta-L-arabino-hexos-4-ulose; dTDP-3-amino-3,6-dideoxy-alpha-D-galactopyranose; dTDP-3-dehydro-6-deoxy-alpha-D-galactopyranose; UDP-4-amino-4,6-dideoxy-N-acetyl-beta-L-altrosamine; UDP-2,4-bis(acetamido)-2,4,6-trideoxy-beta-L-altropyranose; 2,4-Bis(acetamido)-2,4,6-trideoxy-beta-L-altropyranose; Pseudaminic acid; CMP-pseudaminic acid; dTDP-3-acetamido-3,6-dideoxy-alpha-D-galactopyranose; UDP-2-acetamido-3-amino-2,3-dideoxy-alpha-D-glucuronate; UDP-2-acetamido-2-deoxy-alpha-D-ribo-hex-3-uluronate; dTDP-4-acetamido-4,6-dideoxy-alpha-D-galactose; GDP-4-dehydro-3,6-dideoxy-alpha-D-mannose; GDP-beta-L-colitose; GDP-4-amino-4,6-dideoxy-alpha-D-mannose; GDP-4-acetamido-4,6-dideoxy-alpha-D-mannose; dTDP-alpha-D-fucofuranose; UDP-2-acetamido-2,6-dideoxy-beta-L-talose; UDP-2-acetamido-2,6-dideoxy-beta-L-lyxo-4-hexulose; UDP-N-acetyl-beta-L-fucosamine; UDP-2-acetamido-2-deoxy-alpha-D-galacturonamide; UDP-2,3-dideoxy-2-acetamido-3-acetamidino-alpha-D-mannuronic acid; UDP-2-acetamido-4-(D-alanylamino)-2,4,6-trideoxy-alpha-D-glucopyranose; UDP-2-acetamido-4-(D-alanylamino)-2,4,6-trideoxy-alpha-D-mannopyranose; 2-Acetamido-4-(D-alanylamino)-2,4,6-trideoxy-D-mannopyranose; 5-N-Acetyl-7-N-(D-alanyl)-legionaminic acid; CMP-5-N-acetyl-7-N-(D-alanyl)-legionaminic acid; UDP-2,4-diacetamido-2,4,6-trideoxy-beta-L-idose; UDP-2,4-diacetamido-2,4,6-trideoxy-beta-L-gulose; 2,4-Diacetamido-2,4,6-trideoxy-beta-L-gulose; 5,7-Diacetamido-3,5,7,9-tetradeoxy-L-glycero-D-galacto-non-2-ulosonic acid; CMP-5,7-diacetamido-3,5,7,9-tetradeoxy-L-glycero-D-galacto-non-2-ulosonic acid; dTDP-3-acetamido-3,6-dideoxy-alpha-D-glucose; UDP-2-acetamido-2,6-dideoxy-beta-L-mannose; UDP-2-acetamido-2,6-dideoxy-beta-L-glucose; UDP-2-acetamido-2,6-dideoxy-alpha-D-galactose; UDP-2-acetamido-2,6-dideoxy-alpha-D-glucose; UDP-2,6-dideoxy-2-acetamidino-beta-L-galactose; UDP-4-amino-4,6-dideoxy-N-acetyl-beta-L-idosamine; GDP-N-formyl-alpha-D-perosamine; UDP-2-acetamido-4-amino-2,4,6-trideoxy-D-galactose; UDP-2-acetamido-2-deoxy-L-altruronic acid

[Modules complete in this genome]
  CMP-KDO biosynthesis, ribulose-5P => CMP-KDO (M00063)
  Und-P-alpha-L-Ara4N biosynthesis, UDP-Glc => UDP-L-Ara4FN => Und-P-alpha-L-Ara4N (M00761)
  dTDP-L-Rha biosynthesis, Glc-1P => dTDP-L-Rha (M00793)
  GDP-D-Rha biosynthesis, GDP-Man => GDP-D-Rha (M01018)

[Related pathways]
  Amino sugar and nucleotide sugar metabolism
